Pathway: Degradation of aromatic compounds - Solanum pennellii
KEGG pathway spen01220
Organism: Solanum pennellii (Eukaryotes > Plants > Eudicots > Nightshade family)
The steps and any description are KEGG's general ones. This genome's genes are matched to them by orthology.
Class: Pathway map

Reactions
  trans-Cinnamate => 4-Coumarate. trans-Cinnamate + [Reduced NADPH---hemoprotein reductase] + Oxygen <=> 4-Coumarate + [Oxidized NADPH---hemoprotein reductase] + H2O (R02253, EC 1.14.14.91). Catalysed by trans-cinnamate 4-monooxygenase: 107020510, 107022866, 114073827.
  6-Hydroxyhexanoic acid => Adipate semialdehyde. 6-Hydroxyhexanoic acid + NADP+ <=> Adipate semialdehyde + NADPH + H+ (R05231, EC 1.1.1.2). Catalysed by alcohol dehydrogenase (NADP+): 107029195, 107030686.
  1-Hydroxymethylnaphthalene => 1-Naphthaldehyde. 1-Hydroxymethylnaphthalene + NAD+ <=> 1-Naphthaldehyde + NADH + H+ (R06917, EC 1.1.1.1). Catalysed by S-(hydroxymethyl)glutathione dehydrogenase / alcohol dehydrogenase: 107002967, 107005347, 107012913, 107015605, 107017212, 107017227, 107017243, 107031395.
  (2-Naphthyl)methanol => 2-Naphthaldehyde. (2-Naphthyl)methanol + NAD+ <=> 2-Naphthaldehyde + NADH + H+ (R06927, EC 1.1.1.1). Catalysed by S-(hydroxymethyl)glutathione dehydrogenase / alcohol dehydrogenase: 107002967, 107005347, 107012913, 107015605, 107017212, 107017227, 107017243, 107031395.
  Cinnamoyl-CoA => p-Coumaroyl-CoA. Cinnamoyl-CoA + [Reduced NADPH---hemoprotein reductase] + Oxygen <=> p-Coumaroyl-CoA + [Oxidized NADPH---hemoprotein reductase] + H2O (R08815, EC 1.14.14.91). Catalysed by trans-cinnamate 4-monooxygenase: 107020510, 107022866, 114073827.
